One subsystem of Generated by homology with MetaCyc database (JunGeng/Microbiota-D3), a genome-scale metabolic model of Acidaminococcus intestini: 3 reactions and 4 genes.

- alpha-D-glucopyranose 1-phosphate + H+ + UTP ⇌ UDP-alpha-D-glucose + diphosphate in the system. UTP-glucose-1-phosphate uridylyltransferase;UTP--glucose-1-phosphate uridylyltransferase;UDP-glucose pyrophosphorylase;UTPmdashglucose-1-phosphate uridylyltransferase;UTP:glucose-1-phosphate uridylyltransferase;UDP-galactose/glucose pyrophosphorylase;UDP-D-glucose pyrophosphorylase (EC 2.7.7.64, 2.7.7.9), encoded by galU or NQ562_RS06515. PMID 16829585. Rhea 19892; KEGG R00289.
- CTP + 1-acyl-2-hexadecenoyl-sn-glycero-3-phosphate + H+ → CDP-DAG + diphosphate in the system. phosphatidate cytidylyltransferase;CTP:phosphatidate cytidyltransferase;CDP-diacylglycerol synthase (EC 2.7.7.41), encoded by NQ562_RS04085. Rhea 16230; KEGG R01799.
- di-trans,octa-cis-undecaprenyl phosphate + UDP-N-acetyl-alpha-D-glucosamine → N-acetyl-alpha-D-glucosaminyl-phospho-ditrans,octacis-undecaprenol + UDP in the system. undecaprenyl phosphate-N-acetyl-alpha-D-glucosamine transferase, encoded by WP_009016188.1.

Genes: galU, NQ562_RS06515, NQ562_RS04085, WP_009016188.1

Subsystem: type I lipoteichoic acid biosynthesis (S. aureus)